One subsystem of AGORA 1.03 Anaerostipes sp. 3_2_56FAA, a genome-scale metabolic model of Anaerostipes sp. 3_2_56FAA: 34 reactions and 54 genes.

1. 6-phospho-beta-glucosidase, EC 3.2.1.86
   H2O + Salicin 6-phosphate → 2-(Hydroxymethyl)phenol + D-Glucose 6-phosphate  (cytosol)
   Genes: 665937.3.peg.2041 and 665937.3.peg.2042 and 665937.3.peg.2043

2. alpha-D-Glucose 6-phosphate ketol-isomerase, EC 5.1.3.15, 5.3.1.9
   D-Glucose 6-phosphate ⇌ beta-D-glucose 6-phosphate  (cytosol)
   Genes: 665937.3.peg.2140

3. beta-D-Glucose 6-phosphate ketol-isomerase, EC 5.3.1.9
   beta-D-glucose 6-phosphate ⇌ D-Fructose 6-phosphate  (cytosol)
   Genes: 665937.3.peg.2140

4. Phosphofructokinase, EC 2.7.1.11
   ATP + D-Fructose 6-phosphate → ADP + D-Fructose 1,6-bisphosphate + H+  (cytosol)
   Genes: 665937.3.peg.2878

5. Fructose-Bisphosphate Aldolase, EC 4.1.2.13
   D-Fructose 1,6-bisphosphate ⇌ Dihydroxyacetone phosphate + Glyceraldehyde 3-phosphate  (cytosol)
   Genes: 665937.3.peg.1144 or 665937.3.peg.1942 or 665937.3.peg.2956 or 665937.3.peg.30 or 665937.3.peg.3102 or 665937.3.peg.3105 or (665937.3.peg.455 and 665937.3.peg.456)

6. Triose-Phosphate Isomerase, EC 5.3.1.1
   Dihydroxyacetone phosphate ⇌ Glyceraldehyde 3-phosphate  (cytosol)
   Genes: 665937.3.peg.1940 or 665937.3.peg.3104 or 665937.3.peg.3355

7. Glyceraldehyde-3-Phosphate Dehydrogenase, EC 1.2.1.12, 1.2.1.59
   Glyceraldehyde 3-phosphate + NAD+ + phosphate ⇌ 3-Phospho-D-glyceroyl phosphate + H+ + NADH  (cytosol)
   Genes: 665937.3.peg.3353

8. Acylphosphatase, EC 3.6.1.7
   3-Phospho-D-glyceroyl phosphate + H2O → 3-Phospho-D-glycerate + H+ + phosphate  (cytosol)
   Genes: 665937.3.peg.2326

9. Phosphoglycerate Kinase, EC 2.7.2.3
   3-Phospho-D-glycerate + ATP ⇌ 3-Phospho-D-glyceroyl phosphate + ADP  (cytosol)
   Genes: 665937.3.peg.3354

10. Phosphoglycerate Mutase, EC 5.4.2.1, 5.4.2.11, 5.4.2.12
   D-Glycerate 2-phosphate ⇌ 3-Phospho-D-glycerate  (cytosol)
   Genes: 665937.3.peg.3358

11. Fructose-Bisphosphatase, EC 3.1.3.11
   D-Fructose 1,6-bisphosphate + H2O → D-Fructose 6-phosphate + phosphate  (cytosol)
   Genes: 665937.3.peg.2675

12. Pyrophosphate--fructose 6-phosphate 1-phosphotransferase, beta subunit (EC 2.7.1.90)
   D-Fructose 6-phosphate + Diphosphate → D-Fructose 1,6-bisphosphate + H+ + phosphate  (cytosol)
   Genes: 665937.3.peg.725

13. Glucose-6-Phosphate Isomerase, EC 5.3.1.9
   D-Glucose 6-phosphate ⇌ D-Fructose 6-phosphate  (cytosol)
   Genes: 665937.3.peg.2140

14. phosphoglucomutase
   beta D-Glucose 1-phosphate ⇌ beta-D-glucose 6-phosphate  (cytosol)
   Genes: 665937.3.peg.1138 or 665937.3.peg.1590

15. Salicin 6 phosphate glucohydrolase
   H2O + Salicin 6-phosphate → 2-(Hydroxymethyl)phenol + beta-D-glucose 6-phosphate  (cytosol)
   Genes: 665937.3.peg.2041 and 665937.3.peg.2042 and 665937.3.peg.2043

16. Arbutin 6-phosphate glucohydrolase, EC 3.2.1.86
   Arbutin 6-phosphate + H2O → D-Glucose 6-phosphate + Hydroquinone  (cytosol)
   Genes: 665937.3.peg.2041 and 665937.3.peg.2042 and 665937.3.peg.2043

17. Arbutin 6-phosphate glucohydrolase
   Arbutin 6-phosphate + H2O → beta-D-glucose 6-phosphate + Hydroquinone  (cytosol)
   Genes: 665937.3.peg.2041 and 665937.3.peg.2042 and 665937.3.peg.2043

18. alcohol dehydrogenase (ethanol), EC 1.1.1.1, 1.1.1.71
   ethanol + NAD+ ⇌ acetaldehyde + H+ + NADH  (cytosol)
   Genes: 665937.3.peg.1145 or 665937.3.peg.1362 or 665937.3.peg.2562 or 665937.3.peg.2960 or 665937.3.peg.3312 or 665937.3.peg.3447 or 665937.3.peg.350 or 665937.3.peg.375 or 665937.3.peg.397

19. Aldehyde Dehydrogenase (Acetaldehyde, NAD), EC 1.2.1.3, 1.2.1.5
   acetaldehyde + H2O + NAD+ → acetate + 2 H+ + NADH  (cytosol)
   Genes: 665937.3.peg.1268 and 665937.3.peg.1269

20. aldehyde dehydrogenase D glyceraldehyde NAD
   D-Glyceraldehyde + H2O + NAD+ → D-glycerate + 2 H+ + NADH  (cytosol)
   Genes: 665937.3.peg.1268 and 665937.3.peg.1269

21. 6-phospho-beta-glucosidase
   6-Phospho-beta-D-glucosyl-(1,4)-D-glucose + H2O → D-Glucose 6-phosphate + D-glucose  (cytosol)
   Genes: 665937.3.peg.2041 and 665937.3.peg.2042 and 665937.3.peg.2043

22. aldose 1-epimerase (glucose), reversible
   beta D-glucose ⇌ D-glucose  (cytosol)
   Genes: 665937.3.peg.129

23. Hexokinase (D-Glucose:ATP), EC 2.7.1.1, 2.7.1.2
   ATP + D-glucose → ADP + D-Glucose 6-phosphate + H+  (cytosol)
   Genes: 665937.3.peg.3151

24. Enolase, EC 4.2.1.11
   D-Glycerate 2-phosphate ⇌ H2O + Phosphoenolpyruvate  (cytosol)
   Genes: 665937.3.peg.3359 or 665937.3.peg.979

25. Pyruvate Kinase, EC 2.7.1.40
   ADP + H+ + Phosphoenolpyruvate → ATP + pyruvate  (cytosol)
   Genes: 665937.3.peg.2316

26. L-Lactate Dehydrogenase, EC 1.1.1.27
   (S)-lactate + NAD+ ⇌ H+ + NADH + pyruvate  (cytosol)
   Genes: 665937.3.peg.1226 or 665937.3.peg.1480 or 665937.3.peg.2603

27. pyruvate dehydrogenase (lipoamide), EC 1.2.4.1
   H+ + lipoamide + pyruvate → S-Acetyldihydrolipoamide + CO2  (cytosol)

28. pyruvate dehydrogenase (dihydrolipoamide) reversible, EC 2.3.1.12, 2.3.1.168
   S-Acetyldihydrolipoamide + CoA ⇌ Acetyl-CoA + dihydrolipoamide  (cytosol)

29. pyruvate dehydrogenase (dihydrolipoamide dehydrogenase)
   dihydrolipoamide + NAD+ → H+ + lipoamide + NADH  (cytosol)
   Genes: 665937.3.peg.3261

30. Pyruvate,phosphate dikinase., EC 2.7.9.1
   ATP + phosphate + pyruvate → AMP + H+ + Phosphoenolpyruvate + Diphosphate  (cytosol)
   Genes: 665937.3.peg.1

31. fructose-1-phosphate kinase, EC 2.7.1.56
   ATP + D-Fructose 1-phosphate → ADP + D-Fructose 1,6-bisphosphate + H+  (cytosol)
   Genes: (665937.3.peg.145 and 665937.3.peg.146) or 665937.3.peg.2166 or (665937.3.peg.2545 and 665937.3.peg.2546) or (665937.3.peg.426 and 665937.3.peg.427)

32. glucose-1-phosphate adenylyltransferase, EC 2.7.7.27
   ATP + D-Glucose 1-phosphate + H+ → ADP alpha-D-glucoside(2-) + Diphosphate  (cytosol)
   Genes: 665937.3.peg.2345 and 665937.3.peg.2346

33. ATPD-glucose 6-phosphotransferase
   ATP + beta D-glucose → ADP + beta-D-glucose 6-phosphate + H+  (cytosol)
   Genes: 665937.3.peg.3151

34. Phosphofructokinase, EC 2.7.1.11, 2.7.1.144, 2.7.1.56
   ATP + D-Tagatose 6-phosphate → ADP + H+ + D-Tagatose 1,6-biphosphate  (cytosol)
   Genes: (665937.3.peg.145 and 665937.3.peg.146 and 665937.3.peg.2166) or (665937.3.peg.146 and 665937.3.peg.2545 and 665937.3.peg.2546) or (665937.3.peg.146 and 665937.3.peg.426 and 665937.3.peg.427) or 665937.3.peg.2878 or 665937.3.peg.725

Genes: 665937.3.peg.2041, 665937.3.peg.2042, 665937.3.peg.2043, 665937.3.peg.2326, 665937.3.peg.1145, 665937.3.peg.1362, 665937.3.peg.2562, 665937.3.peg.2960, 665937.3.peg.3312, 665937.3.peg.3447, 665937.3.peg.350, 665937.3.peg.375, 665937.3.peg.397, 665937.3.peg.1268, 665937.3.peg.1269, 665937.3.peg.3359, 665937.3.peg.979, 665937.3.peg.1144, 665937.3.peg.1942, 665937.3.peg.2956, 665937.3.peg.30, 665937.3.peg.3102, 665937.3.peg.3105, 665937.3.peg.455, 665937.3.peg.456, 665937.3.peg.2675, 665937.3.peg.145, 665937.3.peg.146, 665937.3.peg.2166, 665937.3.peg.2545, 665937.3.peg.2546, 665937.3.peg.426, 665937.3.peg.427, 665937.3.peg.2140, 665937.3.peg.129, 665937.3.peg.3353, 665937.3.peg.2345, 665937.3.peg.2346, 665937.3.peg.3151, 665937.3.peg.1226, 665937.3.peg.1480, 665937.3.peg.2603, 665937.3.peg.3261, 665937.3.peg.2878, 665937.3.peg.725, 665937.3.peg.3354, 665937.3.peg.3358, 665937.3.peg.1138, 665937.3.peg.1590, 665937.3.peg.1, 665937.3.peg.2316, 665937.3.peg.1940, 665937.3.peg.3104, 665937.3.peg.3355

Subsystem: Glycolysis/gluconeogenesis